Pentose and glucuronate interconversions in an organism or community that the file does not name
Subsystem of Aliivibrio_sp_A37_bc81_testmultiplegenomes (TheMEMOLab/SalmonMicrobialGenomeAtlas_SMGA), a genome-scale metabolic model of an organism or community that the file does not name. It holds 3 reactions and 4 genes.

1. arabinose-5-phosphate isomerase (A5PISO), EC 5.3.1.13
   D-ribulose 5-phosphate(2-) ⇌ D-Arabinose 5-phosphate  (cytosol)
   Genes: Aliivibrio_sp._A37_bc81__testmultiplegenomes.RAST.CDS.2446

2. ATP:D-ribulose-5-phosphate 1-phosphotransferase (PRKIN)
   ATP + D-ribulose 5-phosphate(2-) ⇌ ADP + H+ + D-Ribulose 1,5-bisphosphate  (cytosol)
   Genes: Aliivibrio_sp._A37_bc81__testmultiplegenomes.RAST.CDS.2265

3. UDPglucoseNAD+ oxidoreductase (UDPGDr)
   H2O + 2 NAD+ + UDPglucose ⇌ 3 H+ + 2 NADH + UDP-D-glucuronate  (cytosol)
   Genes: Aliivibrio_sp._A37_bc81__testmultiplegenomes.RAST.CDS.2248 or Aliivibrio_sp._A37_bc81__testmultiplegenomes.RAST.CDS.2227